MGYG000315127.gff (ParkinsonLab/ChickenGIT_modeling): 4-chlorocatechol degradation
Organism: an organism or community that the file does not name
3 reactions and 1 gene.

- H+ + NADH + Maleylacetate -> NAD + 3-Oxoadipate in the cytosol. 3-oxoadipate:NAD+ oxidoreductase (EC 1.3.1.32), encoded by MGYG000315127_13_36934_38349. KEGG R02988; MetaNetX MNXR107871.
- H+ + NADPH + Maleylacetate -> NADP + 3-Oxoadipate in the cytosol. 3-oxoadipate:NADP+ oxidoreductase (EC 1.3.1.32), encoded by MGYG000315127_13_36934_38349. KEGG R02989; MetaNetX MNXR107872.
- H+ + NADH + 5-Methylmaleylacetate -> NAD + 2-Methyl-3-oxoadipate in the cytosol. maleylacetate reductase (EC 1.3.1.32), encoded by MGYG000315127_13_36934_38349.